AGORA2 Staphylococcus epidermidis NIH051475: Histidine metabolism
Organism: Staphylococcus epidermidis NIH051475
13 reactions and 19 genes.

1. ATP phosphoribosyltransferase (ATPPRT), EC 2.4.2.17
   ATP + 5-Phospho-alpha-D-ribose 1-diphosphate -> Diphosphate + 1-(5-Phosphoribosyl)-ATP  (cytosol)
   Genes: 1155130.3.1758_1.peg or 1155130.3.1759_2.peg

2. phosphoribosyl-ATP pyrophosphatase (PRATPP), EC 3.6.1.31
   H2O + 1-(5-Phosphoribosyl)-ATP -> H+ + Diphosphate + 1-(5-Phosphoribosyl)-AMP  (cytosol)
   Genes: 1155130.3.1752_5_4.peg

3. phosphoribosyl-AMP cyclohydrolase (PRAMPC), EC 3.5.4.19
   H2O + 1-(5-Phosphoribosyl)-AMP -> 1-(5-Phosphoribosyl)-5-[(5-phosphoribosylamino)methylideneamino]imidazole-4-carboxamide  (cytosol)
   Genes: 1155130.3.1752_5_4.peg

4. 1-(5-phosphoribosyl)-5-[(5-phosphoribosylamino)methylideneamino)imidazole-4-carboxamide isomerase (PRMICI), EC 5.3.1.16
   1-(5-Phosphoribosyl)-5-[(5-phosphoribosylamino)methylideneamino]imidazole-4-carboxamide <-> 5-[(5-phospho-1-deoxyribulos-1-ylamino)methylideneamino]-1-(5-phosphoribosyl)imidazole-4-carboxamide  (cytosol)
   Genes: 1155130.3.1754_6.peg

5. Imidazole-glycerol-3-phosphate synthase (IG3PS), EC 2.4.2.-
   L-glutamine + 5-[(5-phospho-1-deoxyribulos-1-ylamino)methylideneamino]-1-(5-phosphoribosyl)imidazole-4-carboxamide -> 5-Amino-1-(5-Phospho-D-ribosyl)imidazole-4-carboxamide + D-erythro-1-(Imidazol-4-yl)glycerol 3-phosphate + L-glutamate + H+  (cytosol)
   Genes: 1155130.3.1755_7.peg

6. imidazoleglycerol-phosphate dehydratase (IGPDH), EC 4.2.1.19
   D-erythro-1-(Imidazol-4-yl)glycerol 3-phosphate -> H2O + 3-(Imidazol-4-yl)-2-oxopropyl phosphate  (cytosol)
   Genes: 1155130.3.1756_8.peg

7. formimidoylglutamase (FGLU), EC 3.5.3.8
   N-Formimidoyl-L-glutamate + H2O + H+ -> Formamide + L-glutamate  (cytosol)
   Genes: HMPREF1385_RS04675 or HMPREF1385_RS09290

8. histidinol dehydrogenase (HISTD), EC 1.1.1.23
   H2O + L-Histidinol + 2 NAD+ -> 3 H+ + L-histidine + 2 NADH  (cytosol)
   Genes: 1155130.3.1757_15.peg

9. L-histidinol:NAD+ oxidoreductase (HISTDOX)
   L-Histidinol + NAD+ <-> H+ + L-Histidinal + NADH  (cytosol)
   Genes: (HMPREF1385_RS03060 or hisD) or (hisD or HMPREF1385_RS03060)

10. L-histidinal:NAD+ oxidoreductase (HISTLOX)
   H2O + L-Histidinal + NAD+ -> 2 H+ + L-histidine + NADH  (cytosol)
   Genes: (HMPREF1385_RS03060 or hisD) or (hisD or HMPREF1385_RS03060)

11. Imidazole Acetaldeyde Dehydrogenase (IMACTD), EC 1.2.1.3
   H2O + imidazole-4-acetaldehyde + NAD+ -> 2 H+ + imidazol-4-ylacetate + NADH  (cytosol)
   Genes: WP_002470182.1 or HMPREF1385_RS01205 or EQW00_RS04095 or EQW00_RS02325 or HMPREF1385_RS00635 or WP_002494628.1

12. iad[c] amidohydrolase (INHINDH), EC 3.5.1.4
   H2O + Indole-3-acetamide -> indole-3-acetate + Ammonium  (cytosol)
   Genes: HMPREF1385_RS01060

13. N-Formyl-L-aspartate amidohydrolase (NFASPAH)
   H2O + N-Formyl-L-aspartate <-> L-aspartate + Formate  (cytosol)
   Genes: HMPREF1385_RS01215